AGORA2 Escherichia coli DEC4B: Vitamin B12 metabolism
Organism: Escherichia coli DEC4B
21 reactions and 16 genes.

- adenosyl-cobyric acid + 1-Aminopropan-2-ol <-> Adenosyl cobinamide + H2O in the cytosol. adenosylcobinamide amidohydrolase (EC 3.5.1.90), encoded by WP_001322278.1.
- Adenosyl cobinamide + ATP -> Adenosyl cobinamide phosphate + ADP + H+ in the cytosol. Adenosyl cobinamide kinase (EC 2.7.1.156), encoded by BC31_RS14540 or (BC31_RS01200 or WP_000951872.1).
- Adenosyl cobinamide phosphate + GTP + H+ -> Adenosine-GDP-cobinamide + Diphosphate in the cytosol. Adenosyl cobinamide phosphate guanyltransferase (EC 2.7.1.156), encoded by 868150.3.2605_35.peg.
- Adenosine-GDP-cobinamide + N1-(alpha-D-ribosyl)-5,6-dimethylbenzimidazole -> Adenosylcobalamin + GMP + H+ in the cytosol. Adenosylcobalamin 5-phosphate synthase (EC 3.1.3.73), encoded by 868150.3.2604_37.peg.
- ATP + Cob(I)alamin + H+ <-> Adenosylcobalamin + triphosphate(5-) in the cytosol. cob(I)alamin adenosyltransferase (EC 2.5.1.17), no gene assigned.
- ATP + Cobinamide + H+ <-> Adenosyl cobinamide + triphosphate(5-) in the cytosol. Cobinamide adenyltransferase (EC 2.5.1.17), encoded by BC31_RS17285 or BC31_RS23035.
- Adenosyl cobinamide + GTP -> Adenosyl cobinamide phosphate + GDP + H+ in the cytosol. Adenosyl cobinamide kinase (GTP) (EC 2.7.1.156), encoded by BC31_RS14540 or (BC31_RS01200 or WP_000951872.1).
- adenosyl-cobyric acid + 1-Aminopropan-2-ol + ATP -> Adenosyl cobinamide + ADP + H+ + phosphate in the cytosol. adenosylcobinamide-phosphate synthase (EC 6.3.1.10), encoded by 868150.3.1314.peg.
- adenosyl-cobyric acid + D-1-Aminopropan-2-ol O-phosphate + ATP -> Adenosyl cobinamide phosphate + ADP + H+ + phosphate in the cytosol. adenosylcobinamide-phosphate synthase (EC 6.3.1.10), encoded by 868150.3.1314.peg.
- S-Adenosyl-L-methionine + cobalt-precorrin 4 -> S-Adenosyl-L-homocysteine + cobalt-precorrin 5 + H+ in the cytosol. precorrin-4 C11-methyltransferase (EC 2.1.1.133), no gene assigned.
- S-Adenosyl-L-methionine + Precorrin 1 <-> S-Adenosyl-L-homocysteine + dihydrosirohydrochlorin in the cytosol. S adenosyl L methionine precorrin 1 C methyltransferase, encoded by BC31_RS07365.
- S-Adenosyl-L-methionine + Uroporphyrinogen III <-> S-Adenosyl-L-homocysteine + H+ + Precorrin 1 in the cytosol. S adenosyl L methionine uroporphyrinogen III C methyltransferase, encoded by BC31_RS07365.
- dihydrosirohydrochlorin + NAD+ -> H+ + NADH + sirohydrochlorin in the cytosol. sirohydrochlorin dehydrogenase (NAD) (EC 1.3.1.76, 2.1.1.107), encoded by 868150.3.4214_1.peg or 868150.3.4214_1.peg.
- Fe2+ + sirohydrochlorin -> 3 H+ + Siroheme in the cytosol. sirohydrochlorin ferrochelatase (EC 2.1.1.107, 1.3.1.76, 4.99.1.4), encoded by BC31_RS07365.
- S-Adenosyl-L-methionine + cobalt-precorrin 5 + H2O -> Acetaldehyde + S-Adenosyl-L-homocysteine + cobalt-precorrin 6 + H+ in the cytosol. precorrin-5 C1-methyltransferase (EC 2.1.1.-), no gene assigned.
- 2 S-Adenosyl-L-methionine + Coproporphyrinogen III -> 2 CO2 + 2 5-Deoxyadenosine + 2 L-methionine + Protoporphyrinogen IX in the cytosol. Oxygen Independent coproporphyrinogen-III oxidase (EC 1.3.99.22), encoded by BC31_RS04140.
- 3 Fumarate + Protoporphyrinogen IX -> Protoporphyrin + 3 Succinate in the cytosol. protoporphyrinogen oxidase (anaerobic) (EC 1.3.3.4), encoded by BC31_RS04240.
- 2 Cob(II)yrinate a,c diamide + NADH -> 2 Cob(I)yrinate a,c diamide + H+ + NAD+ in the cytosol. cob(II)yrinic acid a,c-diamide reductase (EC 1.16.8.1), no gene assigned.
- ATP + Cob(I)yrinate a,c diamide + H+ -> Adenosyl cobyrinate diamide + triphosphate(5-) in the cytosol. cob(I)yrinic acid a,c-diamide adenosyltransferase (EC 2.5.1.17), encoded by 868150.3.1977_31.peg or 868150.3.620_31.peg.
- ATP + L-threonine -> ADP + H+ + L-Threonine O-3-phosphate in the cytosol. L threonine kinase (EC 2.7.1.177), no gene assigned.
- N1-(5-Phospho-alpha-D-ribosyl)-5,6-dimethylbenzimidazole + H2O -> phosphate + N1-(alpha-D-ribosyl)-5,6-dimethylbenzimidazole in the cytosol. alpha-ribazole 5-phosphate phosphatase (EC 3.1.3.-), encoded by BC31_RS23430.